# Purine metabolism - Salmonella enterica subsp. enterica serovar Paratyphi C
KEGG pathway sei00230
Organism: Salmonella enterica subsp. enterica serovar Paratyphi C (Prokaryotes > Bacteria > Enterobacteria > Salmonella)
Projected from a reference pathway through KEGG orthologs, so not all of it need apply to this organism.
Class: Metabolism > Nucleotide metabolism

## De novo purine biosynthesis, PRPP + glutamine => IMP (module M00048, complete in this genome)
(1) 5-Phospho-alpha-D-ribose 1-diphosphate + L-Glutamine => 5-Phosphoribosylamine. 5-Phosphoribosylamine + Diphosphate + L-Glutamate <=> L-Glutamine + 5-Phospho-alpha-D-ribose 1-diphosphate + H2O (R01072, EC 2.4.2.14). Catalysed by amidophosphoribosyltransferase: purF (SPC_1344).
(2) 5-Phosphoribosylamine => 5'-Phosphoribosylglycinamide. ATP + 5-Phosphoribosylamine + Glycine <=> ADP + Orthophosphate + 5'-Phosphoribosylglycinamide (R04144, EC 6.3.4.13). Catalysed by phosphoribosylamine---glycine ligase: purD (SPC_4006).
(3) 5'-Phosphoribosylglycinamide => 5'-Phosphoribosyl-N-formylglycinamide. 10-Formyltetrahydrofolate + 5'-Phosphoribosylglycinamide <=> Tetrahydrofolate + 5'-Phosphoribosyl-N-formylglycinamide (R04325, EC 2.1.2.2). Catalysed by phosphoribosylglycinamide formyltransferase 1: purN (SPC_1156). Alternatively: Formate + ATP + 5'-Phosphoribosylglycinamide <=> ADP + Orthophosphate + 5'-Phosphoribosyl-N-formylglycinamide (R06974, EC 6.3.1.21). Catalysed by phosphoribosylglycinamide formyltransferase 2: purT (SPC_1833).
(4) 5'-Phosphoribosyl-N-formylglycinamide => 2-(Formamido)-N1-(5'-phosphoribosyl)acetamidine. ATP + 5'-Phosphoribosyl-N-formylglycinamide + L-Glutamine + H2O <=> ADP + Orthophosphate + 2-(Formamido)-N1-(5'-phosphoribosyl)acetamidine + L-Glutamate (R04463, EC 6.3.5.3). Catalysed by phosphoribosylformylglycinamidine synthase: purG (SPC_1085).
(5) 2-(Formamido)-N1-(5'-phosphoribosyl)acetamidine => Aminoimidazole ribotide. ATP + 2-(Formamido)-N1-(5'-phosphoribosyl)acetamidine <=> ADP + Orthophosphate + Aminoimidazole ribotide (R04208, EC 6.3.3.1). Catalysed by phosphoribosylformylglycinamidine cyclo-ligase: purM (SPC_1157).
(6) Aminoimidazole ribotide => 5-Carboxyamino-1-(5-phospho-D-ribosyl)imidazole. ATP + Aminoimidazole ribotide + HCO3- <=> ADP + Orthophosphate + 5-Carboxyamino-1-(5-phospho-D-ribosyl)imidazole (R07404, EC 6.3.4.18). Catalysed by 5-(carboxyamino)imidazole ribonucleotide synthase: purK (SPC_0547).
(7) 5-Carboxyamino-1-(5-phospho-D-ribosyl)imidazole <=> 1-(5-Phospho-D-ribosyl)-5-amino-4-imidazolecarboxylate (R07405, EC 5.4.99.18). Catalysed by 5-(carboxyamino)imidazole ribonucleotide mutase: purE (SPC_0548).
(8) 1-(5-Phospho-D-ribosyl)-5-amino-4-imidazolecarboxylate <=> 1-(5'-Phosphoribosyl)-5-amino-4-(N-succinocarboxamide)-imidazole. ATP + 1-(5-Phospho-D-ribosyl)-5-amino-4-imidazolecarboxylate + L-Aspartate <=> ADP + Orthophosphate + 1-(5'-Phosphoribosyl)-5-amino-4-(N-succinocarboxamide)-imidazole (R04591, EC 6.3.2.6). Catalysed by phosphoribosylaminoimidazole-succinocarboxamide synthase: purC (SPC_1172).
(9) 1-(5'-Phosphoribosyl)-5-amino-4-(N-succinocarboxamide)-imidazole <=> 1-(5'-Phosphoribosyl)-5-amino-4-imidazolecarboxamide. 1-(5'-Phosphoribosyl)-5-amino-4-(N-succinocarboxamide)-imidazole <=> Fumarate + 1-(5'-Phosphoribosyl)-5-amino-4-imidazolecarboxamide (R04559, EC 4.3.2.2). Catalysed by adenylosuccinate lyase: purB (SPC_2512).
(10) 1-(5'-Phosphoribosyl)-5-amino-4-imidazolecarboxamide => 1-(5'-Phosphoribosyl)-5-formamido-4-imidazolecarboxamide. 10-Formyltetrahydrofolate + 1-(5'-Phosphoribosyl)-5-amino-4-imidazolecarboxamide <=> Tetrahydrofolate + 1-(5'-Phosphoribosyl)-5-formamido-4-imidazolecarboxamide (R04560, EC 2.1.2.3). Catalysed by phosphoribosylaminoimidazolecarboxamide formyltransferase / IMP cyclohydrolase: purH (SPC_4007).
(11) 1-(5'-Phosphoribosyl)-5-formamido-4-imidazolecarboxamide <=> IMP. IMP + H2O <=> 1-(5'-Phosphoribosyl)-5-formamido-4-imidazolecarboxamide (R01127, EC 3.5.4.10). Catalysed by phosphoribosylaminoimidazolecarboxamide formyltransferase / IMP cyclohydrolase: purH.

## Guanine ribonucleotide biosynthesis, IMP => GDP,GTP (module M00050, complete in this genome)
(1) IMP => Xanthosine 5'-phosphate. IMP + NAD+ + H2O <=> Xanthosine 5'-phosphate + NADH + H+ (R01130, EC 1.1.1.205). Catalysed by IMP dehydrogenase: guaB (SPC_1144).
(2) Xanthosine 5'-phosphate => GMP. ATP + Xanthosine 5'-phosphate + Ammonia <=> AMP + Diphosphate + GMP (R01230, EC 6.3.5.2). Catalysed by GMP synthase (glutamine-hydrolysing): guaA (SPC_1145), yfeJ (SPC_1222). Alternatively: ATP + Xanthosine 5'-phosphate + L-Glutamine + H2O <=> AMP + Diphosphate + GMP + L-Glutamate (R01231, EC 6.3.5.2). Catalysed by GMP synthase (glutamine-hydrolysing): guaA, yfeJ.
(3) GMP <=> GDP. ATP + GMP <=> ADP + GDP (R00332, EC 2.7.4.8). Catalysed by guanylate kinase: gmk (SPC_3822).
(4) GDP <=> GTP. ATP + GDP <=> ADP + GTP (R00330, EC 2.7.4.6). Catalysed by nucleoside-diphosphate kinase: ndk (SPC_1128).

## Adenine ribonucleotide biosynthesis, IMP => ADP,ATP (module M00049, complete in this genome)
(1) IMP => N6-(1,2-Dicarboxyethyl)-AMP. GTP + IMP + L-Aspartate <=> GDP + Orthophosphate + N6-(1,2-Dicarboxyethyl)-AMP (R01135, EC 6.3.4.4). Catalysed by adenylosuccinate synthase: purA (SPC_4513).
(2) N6-(1,2-Dicarboxyethyl)-AMP => AMP. N6-(1,2-Dicarboxyethyl)-AMP <=> Fumarate + AMP (R01083, EC 4.3.2.2). Catalysed by adenylosuccinate lyase: purB.
(3) AMP <=> ADP. ATP + AMP <=> 2 ADP (R00127, EC 2.7.4.3). Catalysed by adenylate kinase: adk (SPC_0502).
(4) ADP <=> ATP. ATP + NDP <=> ADP + Nucleoside triphosphate (R00331, EC 2.7.4.6). Catalysed by nucleoside-diphosphate kinase: ndk.

## Deoxyribonucleotide biosynthesis, ADP/GDP/CDP/UDP => dATP/dGTP/dCTP/dUTP (module M00053, complete in this genome)
(1) ADP => dADP. dADP + Thioredoxin disulfide + H2O <=> Thioredoxin + ADP (R02017, EC 1.17.4.1). Catalysed by ribonucleoside-diphosphate reductase alpha chain: nrdA (SPC_1435); ribonucleoside-diphosphate reductase beta chain: nrdB (SPC_1434), nrdF (SPC_2854).
(2) dADP <=> dATP. ATP + dADP <=> ADP + dATP (R01137, EC 2.7.4.6). Catalysed by nucleoside-diphosphate kinase: ndk.
(3) New starting compound: GDP => dGDP. dGDP + Thioredoxin disulfide + H2O <=> GDP + Thioredoxin (R02019, EC 1.17.4.1). Catalysed by ribonucleoside-diphosphate reductase alpha chain: nrdA; ribonucleoside-diphosphate reductase beta chain: nrdB, nrdF.
(4) dGDP <=> dGTP. ATP + dGDP <=> ADP + dGTP (R01857, EC 2.7.4.6). Catalysed by nucleoside-diphosphate kinase: ndk.
(5) New starting compound: CDP => dCDP. dCDP + Thioredoxin disulfide + H2O <=> Thioredoxin + CDP (R02024, EC 1.17.4.1). Catalysed by ribonucleoside-diphosphate reductase alpha chain: nrdA; ribonucleoside-diphosphate reductase beta chain: nrdB, nrdF.
(6) dCDP => dCTP. ATP + dCDP <=> ADP + dCTP (R02326, EC 2.7.4.6). Catalysed by nucleoside-diphosphate kinase: ndk.
(7) New starting compound: UDP => dUDP. dUDP + Thioredoxin disulfide + H2O <=> Thioredoxin + UDP (R02018, EC 1.17.4.1). Catalysed by ribonucleoside-diphosphate reductase alpha chain: nrdA; ribonucleoside-diphosphate reductase beta chain: nrdB, nrdF.
(8) dUDP => dUTP. ATP + dUDP <=> ADP + dUTP (R02331, EC 2.7.4.6). Catalysed by nucleoside-diphosphate kinase: ndk.

## Adenine ribonucleotide degradation, AMP => Urate (module M00958, partly present)
(1) AMP => IMP. Reaction R00181. No gene is listed for this step.
(2) IMP => Inosine. IMP + H2O <=> Inosine + Orthophosphate (R01126, EC 3.1.3.5, 3.1.3.-). Catalysed by 5'-nucleotidase: nagD (SPC_0690); 5'/3'-nucleotidase: surE (SPC_2970); 5'-nucleotidase / UDP-sugar diphosphatase: ushA (SPC_0509); GMP/IMP 5'-nucleotidase: yrfG (SPC_3565).
(3) From the substrate of step 1: AMP => Adenosine. AMP + H2O <=> Adenosine + Orthophosphate (R00183, EC 3.1.3.5). Catalysed by 5'-nucleotidase: nagD; 5'/3'-nucleotidase: surE; 5'-nucleotidase / UDP-sugar diphosphatase: ushA.
(4) Adenosine => Inosine. Adenosine + H2O <=> Inosine + Ammonia (R01560, EC 3.5.4.4). Catalysed by adenosine deaminase: add (SPC_2268); purine-nucleoside/S-methyl-5'-thioadenosine phosphorylase / adenosine deaminase: yfiH (SPC_2771).
(5) Inosine <=> Hypoxanthine. Inosine + Orthophosphate <=> Hypoxanthine + alpha-D-Ribose 1-phosphate (R01863, EC 2.4.2.1). Catalysed by purine-nucleoside phosphorylase: xapA (SPC_1238); purine-nucleoside phosphorylase: deoD (SPC_4706); purine-nucleoside/S-methyl-5'-thioadenosine phosphorylase / adenosine deaminase: yfiH; purine/pyrimidine-nucleoside phosphorylase: yaiE (SPC_0401).
(6) Hypoxanthine => Xanthine. Reaction R01768 or R01769. No gene is listed for this step.
(7) Xanthine => Urate. Reaction R02103 or R02107. No gene is listed for this step.

## Guanine ribonucleotide degradation, GMP => Urate (module M00959, partly present)
(1) GMP => Guanosine. GMP + H2O <=> Guanosine + Orthophosphate (R01227, EC 3.1.3.5, 3.1.3.-). Catalysed by 5'-nucleotidase: nagD; 5'/3'-nucleotidase: surE; 5'-nucleotidase / UDP-sugar diphosphatase: ushA; GMP/IMP 5'-nucleotidase: yrfG.
(2) Guanosine <=> Guanine. Guanosine + Orthophosphate <=> Guanine + alpha-D-Ribose 1-phosphate (R02147, EC 2.4.2.1). Catalysed by purine-nucleoside phosphorylase: xapA; purine-nucleoside phosphorylase: deoD; purine-nucleoside/S-methyl-5'-thioadenosine phosphorylase / adenosine deaminase: yfiH; purine/pyrimidine-nucleoside phosphorylase: yaiE.
(3) Guanine => Xanthine. Reaction R01676. No gene is listed for this step.
(4) Xanthine => Urate. Reaction R02103 or R02107. No gene is listed for this step.

## Further reactions
* 5-Hydroxyisourate => 5-Hydroxy-2-oxo-4-ureido-2,5-dihydro-1H-imidazole-5-carboxylate. 5-Hydroxyisourate + H2O <=> 5-Hydroxy-2-oxo-4-ureido-2,5-dihydro-1H-imidazole-5-carboxylate (R06601, EC 3.5.2.17). Catalysed by 5-hydroxyisourate hydrolase: SPC_2653.
* (S)-Allantoin <=> Allantoate. (S)-Allantoin + H2O <=> Allantoate (R02425, EC 3.5.2.5). Catalysed by allantoinase: allB (SPC_0537).
* D-Ribose 5-phosphate => 5-Phospho-alpha-D-ribose 1-diphosphate. ATP + D-Ribose 5-phosphate <=> AMP + 5-Phospho-alpha-D-ribose 1-diphosphate (R01049, EC 2.7.6.1). Catalysed by ribose-phosphate pyrophosphokinase: prsA (SPC_1952).
* 1-(5'-Phosphoribosyl)-5-amino-4-imidazolecarboxamide <=> 5-Amino-4-imidazolecarboxyamide. 1-(5'-Phosphoribosyl)-5-amino-4-imidazolecarboxamide + Diphosphate <=> 5-Amino-4-imidazolecarboxyamide + 5-Phospho-alpha-D-ribose 1-diphosphate (R04378, EC 2.4.2.7). Catalysed by adenine phosphoribosyltransferase: apt (SPC_0497).
* AMP => Adenine. AMP + H2O <=> Adenine + D-Ribose 5-phosphate (R00182, EC 3.2.2.4). Catalysed by AMP nucleosidase: amn (SPC_1711); pyrimidine/purine-5'-nucleotide nucleosidase: ygdH (SPC_3026).
* Hypoxanthine => IMP. IMP + Diphosphate <=> Hypoxanthine + 5-Phospho-alpha-D-ribose 1-diphosphate (R01132, EC 2.4.2.8). Catalysed by hypoxanthine phosphoribosyltransferase: hpt (SPC_0183).
* Adenine <=> Deoxyadenosine. Deoxyadenosine + Orthophosphate <=> Adenine + 2-Deoxy-D-ribose 1-phosphate (R02557, EC 2.4.2.1). Catalysed by purine-nucleoside phosphorylase: xapA; purine-nucleoside phosphorylase: deoD.
* dAMP <=> dADP. ATP + dAMP <=> ADP + dADP (R01547, EC 2.7.4.3). Catalysed by adenylate kinase: adk.
* dAMP <=> Deoxyadenosine. dAMP + H2O <=> Deoxyadenosine + Orthophosphate (R02088, EC 3.1.3.5, 3.1.3.89). Catalysed by 5'-nucleotidase: nagD; 5'/3'-nucleotidase: surE; 5'-deoxynucleotidase: SPC_1376; 5'-nucleotidase / UDP-sugar diphosphatase: ushA.
* Deoxyadenosine => Deoxyinosine. Deoxyadenosine + H2O <=> Deoxyinosine + Ammonia (R02556, EC 3.5.4.4). Catalysed by adenosine deaminase: add.
* Deoxyinosine <=> Hypoxanthine. Deoxyinosine + Orthophosphate <=> Hypoxanthine + 2-Deoxy-D-ribose 1-phosphate (R02748, EC 2.4.2.1). Catalysed by purine-nucleoside phosphorylase: xapA; purine-nucleoside phosphorylase: deoD.
* AMP <=> Adenine. AMP + Diphosphate <=> Adenine + 5-Phospho-alpha-D-ribose 1-diphosphate (R00190, EC 2.4.2.7). Catalysed by adenine phosphoribosyltransferase: apt.
* Inosine <=> IMP. ATP + Inosine <=> ADP + IMP (R01131, EC 2.7.1.73). Catalysed by inosine kinase: gsk (SPC_0506).
* Adenosine <=> Adenine. Adenosine + Orthophosphate <=> Adenine + alpha-D-Ribose 1-phosphate (R01561, EC 2.4.2.1). Catalysed by purine-nucleoside phosphorylase: xapA; purine-nucleoside phosphorylase: deoD; purine-nucleoside/S-methyl-5'-thioadenosine phosphorylase / adenosine deaminase: yfiH; purine/pyrimidine-nucleoside phosphorylase: yaiE.
* Xanthine => Xanthosine 5'-phosphate. Xanthosine 5'-phosphate + Diphosphate <=> Xanthine + 5-Phospho-alpha-D-ribose 1-diphosphate (R02142, EC 2.4.2.22, 2.4.2.8). Catalysed by hypoxanthine phosphoribosyltransferase: hpt; xanthine phosphoribosyltransferase: gpt (SPC_0328).
* Xanthosine 5'-phosphate => Xanthosine. Xanthosine 5'-phosphate + H2O <=> Xanthosine + Orthophosphate (R02719, EC 3.1.3.5). Catalysed by 5'-nucleotidase: nagD; 5'/3'-nucleotidase: surE; 5'-nucleotidase / UDP-sugar diphosphatase: ushA.
* Xanthosine <=> Xanthine. Xanthosine + Orthophosphate <=> Xanthine + alpha-D-Ribose 1-phosphate (R02297, EC 2.4.2.1). Catalysed by purine-nucleoside phosphorylase: xapA; purine-nucleoside phosphorylase: deoD; purine/pyrimidine-nucleoside phosphorylase: yaiE.
* Allantoate => (S)-Ureidoglycine. Allantoate + H2O <=> (S)-Ureidoglycine + Ammonia + CO2 (R02423, EC 3.5.3.9). Catalysed by allantoate deiminase: allC (SPC_0541).
* (S)-Ureidoglycine => (S)-Ureidoglycolate. (S)-Ureidoglycine + H2O <=> (S)-Ureidoglycolate + Ammonia (R05554, EC 3.5.3.26). Catalysed by (S)-ureidoglycine aminohydrolase: ylbA (SPC_0540).
* (S)-Ureidoglycolate <=> Urea + Glyoxylate. (S)-Ureidoglycolate <=> Glyoxylate + Urea (R00776, EC 4.3.2.3). Catalysed by ureidoglycolate lyase: allA (SPC_0530).
* (S)-Ureidoglycolate => Oxalureate. (S)-Ureidoglycolate + NAD+ <=> Oxalureate + NADH + H+ (R02935, EC 1.1.1.350). Catalysed by ureidoglycolate dehydrogenase (NAD+): allD (SPC_0542).
* Oxalureate => Oxamate + Carbamoyl phosphate. Carbamoyl phosphate + Oxamate <=> Orthophosphate + Oxalureate (R02937, EC 2.1.3.5). Catalysed by oxamate carbamoyltransferase subunit AllF: fdrA (SPC_0543); oxamate carbamoyltransferase subunit AllG: ylbE (SPC_0544); oxamate carbamoyltransferase subunit AllH: ylbF (SPC_0545).
* Carbamoyl phosphate => HCO3- + Ammonia. ATP + Ammonia + HCO3- <=> ADP + Carbamoyl phosphate + H2O (R00150, EC 2.7.2.2). Catalysed by carbamate kinase: arcC (SPC_0546), SPC_4598.
* (S)-Ureidoglycolate => Oxalureate. (S)-Ureidoglycolate + NADP+ <=> Oxalureate + NADPH + H+ (R02936, EC 1.1.1.154). Catalysed by ureidoglycolate dehydrogenase (NAD+): allD.
* P1,P4-Bis(5'-adenosyl)tetraphosphate => ADP. P1,P4-Bis(5'-adenosyl)tetraphosphate + H2O <=> 2 ADP (R00125, EC 3.6.1.41). Catalysed by bis(5'-nucleosyl)-tetraphosphatase (symmetrical): apaH (SPC_0095).
* ATP => AMP. ATP + H2O <=> AMP + Diphosphate (R00087, EC 3.6.1.9). Catalysed by nucleoside triphosphate diphosphatase: mazG (SPC_3004).
* ATP => 3',5'-Cyclic AMP. ATP <=> 3',5'-Cyclic AMP + Diphosphate (R00089, EC 4.6.1.1). Catalysed by adenylate cyclase, class 1: cyaA (SPC_4049).
* 3',5'-Cyclic AMP => AMP. 3',5'-Cyclic AMP + H2O <=> AMP (R00191, EC 3.1.4.53). Catalysed by 3',5'-cyclic-AMP phosphodiesterase: icc (SPC_3257).
* ATP => dATP. ATP + Formate <=> dATP + CO2 + H2O (R11634, EC 1.1.98.6). Catalysed by ribonucleoside-triphosphate reductase (formate): nrdD (SPC_4584).
* GMP => IMP. IMP + Ammonia + NADP+ <=> GMP + NADPH + H+ (R01134, EC 1.7.1.7). Catalysed by GMP reductase: guaC (SPC_0152).
* GMP <=> Guanosine. ATP + Guanosine <=> ADP + GMP (R01228, EC 2.7.1.73). Catalysed by inosine kinase: gsk.
* Guanine => GMP. GMP + Diphosphate <=> Guanine + 5-Phospho-alpha-D-ribose 1-diphosphate (R01229, EC 2.4.2.22, 2.4.2.8). Catalysed by hypoxanthine phosphoribosyltransferase: hpt; xanthine phosphoribosyltransferase: gpt.
* dGTP => dGMP. dGTP + H2O <=> dGMP + Diphosphate (R01855, EC 3.6.1.-). Catalysed by XTP/dITP diphosphohydrolase: yggV (SPC_3168).
* dGMP <=> Deoxyguanosine. dGMP + H2O <=> Deoxyguanosine + Orthophosphate (R01968, EC 3.1.3.5, 3.1.3.89). Catalysed by 5'-nucleotidase: nagD; 5'/3'-nucleotidase: surE; 5'-deoxynucleotidase: SPC_1376; 5'-nucleotidase / UDP-sugar diphosphatase: ushA.
* dGMP <=> dGDP. ATP + dGMP <=> ADP + dGDP (R02090, EC 2.7.4.8). Catalysed by guanylate kinase: gmk.
* N6-Succino-2-amino-2'-deoxyadenylate => dZMP. N6-Succino-2-amino-2'-deoxyadenylate <=> dZMP + Fumarate (R12851, EC 4.3.2.2). Catalysed by adenylosuccinate lyase: purB.
* dZMP => dZDP. dZMP + ATP <=> dZDP + ADP (R12852, EC 2.7.4.8). Catalysed by guanylate kinase: gmk.
* dZDP => dZTP. dZDP + ATP <=> dZTP + ADP (R12853, EC 2.7.4.6). Catalysed by nucleoside-diphosphate kinase: ndk.
* Deoxyguanosine <=> Guanine. Deoxyguanosine + Orthophosphate <=> Guanine + 2-Deoxy-D-ribose 1-phosphate (R01969, EC 2.4.2.1). Catalysed by purine-nucleoside phosphorylase: xapA; purine-nucleoside phosphorylase: deoD.
* dGTP => Deoxyguanosine. dGTP + H2O <=> Deoxyguanosine + Triphosphate (R01856, EC 3.1.5.1). Catalysed by dGTPase: dgt (SPC_0224).
* GTP => GMP. GTP + H2O <=> GMP + Diphosphate (R00426, EC 3.6.1.9). Catalysed by nucleoside triphosphate diphosphatase: mazG.
* GTP => Guanosine 3'-diphosphate 5'-triphosphate. ATP + GTP <=> AMP + Guanosine 3'-diphosphate 5'-triphosphate (R00429, EC 2.7.6.5). Catalysed by GTP pyrophosphokinase: relA (SPC_3013); GTP diphosphokinase / guanosine-3',5'-bis(diphosphate) 3'-diphosphatase: spoT (SPC_3824).
* Guanosine 3'-diphosphate 5'-triphosphate <=> Guanosine 3',5'-bis(diphosphate). Guanosine 3'-diphosphate 5'-triphosphate + H2O <=> Guanosine 3',5'-bis(diphosphate) + Orthophosphate (R03409, EC 3.6.1.11, 3.6.1.40). Catalysed by exopolyphosphatase / guanosine-5'-triphosphate,3'-diphosphate pyrophosphatase: ppx (SPC_1154), gppA (SPC_4027).
* Guanosine 3',5'-bis(diphosphate) <=> GDP. Guanosine 3',5'-bis(diphosphate) + H2O <=> GDP + Diphosphate (R00336, EC 3.1.7.2). Catalysed by GTP diphosphokinase / guanosine-3',5'-bis(diphosphate) 3'-diphosphatase: spoT.
* GTP => 3',5'-Cyclic GMP. GTP <=> 3',5'-Cyclic GMP + Diphosphate (R00434, EC 4.6.1.1). Catalysed by adenylate cyclase, class 1: cyaA.
* GTP => dGTP. GTP + Formate <=> dGTP + CO2 + H2O (R11633, EC 1.1.98.6). Catalysed by ribonucleoside-triphosphate reductase (formate): nrdD.
* ITP => IDP. ITP + H2O <=> IDP + Orthophosphate (R00719, EC 3.6.1.73). Catalysed by inosine/xanthosine triphosphatase: yjjX (SPC_4717).
* IDP <=> ITP. ATP + IDP <=> ADP + ITP (R00722, EC 2.7.4.6). Catalysed by nucleoside-diphosphate kinase: ndk.
* ITP => IMP. ITP + H2O <=> IMP + Diphosphate (R00720, EC 3.6.1.66). Catalysed by XTP/dITP diphosphohydrolase: yggV; nucleoside triphosphate diphosphatase: mazG.
* ADP-ribose => D-Ribose 5-phosphate. ADP-ribose + H2O <=> AMP + D-Ribose 5-phosphate (R01054, EC 3.6.1.13, 3.6.1.-). Catalysed by ADP-ribose diphosphatase: yqiE (SPC_3259); ADP compounds hydrolase: yrfE (SPC_3563).
* alpha-D-Ribose 1-phosphate <=> D-Ribose 5-phosphate (R01057, EC 5.4.2.2, 5.4.2.7). Catalysed by phosphoglucomutase: pgm (SPC_0707); phosphopentomutase: deoB (SPC_4705).
* XTP => Xanthosine 5'-phosphate. XTP + H2O <=> Xanthosine 5'-phosphate + Diphosphate (R02720, EC 3.6.1.66). Catalysed by XTP/dITP diphosphohydrolase: yggV.
* dIDP <=> dITP. ATP + dIDP <=> ADP + dITP (R03530, EC 2.7.4.6). Catalysed by nucleoside-diphosphate kinase: ndk.
* dITP => 2'-Deoxyinosine 5'-phosphate. dITP + H2O <=> 2'-Deoxyinosine 5'-phosphate + Diphosphate (R03531, EC 3.6.1.66). Catalysed by XTP/dITP diphosphohydrolase: yggV.
* 2',3'-Cyclic AMP => 3'-AMP. 2',3'-Cyclic AMP + H2O <=> 3'-AMP (R03537, EC 3.1.4.16). Catalysed by 2',3'-cyclic-nucleotide 2'-phosphodiesterase / 3'-nucleotidase: cpdB (SPC_4552).
* 3'-AMP => Adenosine. 3'-AMP + H2O <=> Adenosine + Orthophosphate (R01562, EC 3.1.3.6). Catalysed by 2',3'-cyclic-nucleotide 2'-phosphodiesterase / 3'-nucleotidase: cpdB; 5'/3'-nucleotidase: surE.
* 2',3'-Cyclic GMP => Guanosine 3'-phosphate. 2',3'-Cyclic GMP + H2O <=> Guanosine 3'-phosphate (R05135, EC 3.1.4.16). Catalysed by 2',3'-cyclic-nucleotide 2'-phosphodiesterase / 3'-nucleotidase: cpdB.
* Guanosine 3'-phosphate => Guanosine. Guanosine 3'-phosphate + H2O <=> Guanosine + Orthophosphate (R02148, EC 3.1.3.6). Catalysed by 2',3'-cyclic-nucleotide 2'-phosphodiesterase / 3'-nucleotidase: cpdB; 5'/3'-nucleotidase: surE.
* Sulfate => Adenylyl sulfate. ATP + Sulfate <=> Diphosphate + Adenylyl sulfate (R00529, EC 2.7.7.4). Catalysed by sulfate adenylyltransferase subunit 1: cysN (SPC_2977); sulfate adenylyltransferase subunit 2: cysD (SPC_2978).
* Adenylyl sulfate => 3'-Phosphoadenylyl sulfate. ATP + Adenylyl sulfate <=> ADP + 3'-Phosphoadenylyl sulfate (R00509, EC 2.7.1.25). Catalysed by adenylylsulfate kinase: cysC (SPC_2976).

## Compounds on the reference map, across all species
ATP; ADP; CO2; Ammonia; AMP; GDP; Glycine; DNA; GTP; RNA; Glyoxylate; 3'-Phosphoadenylyl sulfate; Adenosine 3',5'-bisphosphate; Sulfate; L-Glutamine; ITP; Urea; IDP; D-Ribose 5-phosphate; 5-Phospho-alpha-D-ribose 1-diphosphate; IMP; dATP; GMP; Adenine; Carbamoyl phosphate; dADP; Oxalate; Adenosine; Adenylyl sulfate; Guanine; Hypoxanthine; dGTP; HCO3-; Inosine; ADP-ribose; Deoxyguanosine; dAMP; dGDP; dGMP; Urate; Xanthine; Guanosine; Allantoate; Deoxyadenosine; 3',5'-Cyclic AMP; (S)-Ureidoglycolate; alpha-D-Ribose 1-phosphate; Xanthosine 5'-phosphate; XTP; Oxalureate; 3',5'-Cyclic GMP; Guanosine 3',5'-bis(diphosphate); P1,P4-Bis(5'-adenosyl)tetraphosphate; P1,P4-Bis(5'-guanosyl) tetraphosphate; dIDP; dITP; 3'-AMP; Oxamate; Xanthosine; (S)-Ureidoglycine; (R)(-)-Allantoin; (S)-Allantoin; 2',3'-Cyclic AMP; N-Formiminoglycine; 5-Phosphoribosylamine; Aminoimidazole ribotide; Adenosine tetraphosphate; Inosine 5'-tetraphosphate; N6-(1,2-Dicarboxyethyl)-AMP; 5'-Phosphoribosylglycinamide; 5-Amino-4-imidazolecarboxyamide; 5'-Phosphoribosyl-N-formylglycinamide; P1,P4-Bis(5'-xanthosyl) tetraphosphate; Guanosine 3'-diphosphate 5'-triphosphate; 2-(Formamido)-N1-(5'-phosphoribosyl)acetamidine; 1-(5'-Phosphoribosyl)-5-amino-4-imidazolecarboxamide; 1-(5'-Phosphoribosyl)-5-formamido-4-imidazolecarboxamide; 1-(5-Phospho-D-ribosyl)-5-amino-4-imidazolecarboxylate; 1-(5'-Phosphoribosyl)-5-amino-4-(N-succinocarboxamide)-imidazole; 5-Aminoimidazole; Deoxyinosine; Urate-3-ribonucleoside; 5-Ureido-4-imidazole carboxylate; 5-Amino-4-imidazole carboxylate; Acetyl adenylate; Guanosine 3'-phosphate; 2',3'-Cyclic GMP; Imidazolone; 2'-Deoxyinosine 5'-phosphate; P1,P3-Bis(5'-adenosyl) triphosphate; 5'-Benzoylphosphoadenosine; 5'-Butyrylphosphoinosine; 5-Hydroxyisourate; 5-Hydroxy-2-oxo-4-ureido-2,5-dihydro-1H-imidazole-5-carboxylate; 5-Carboxyamino-1-(5-phospho-D-ribosyl)imidazole; N6-Succino-2-amino-2'-deoxyadenylate; dZMP; dZDP; dZTP; 8-Hydroxyadenine; 2,8-Dihydroxyadenine

## Modules complete in this genome
* De novo purine biosynthesis, PRPP + glutamine => IMP (M00048)
* Adenine ribonucleotide biosynthesis, IMP => ADP,ATP (M00049)
* Guanine ribonucleotide biosynthesis, IMP => GDP,GTP (M00050)
* Deoxyribonucleotide biosynthesis, ADP/GDP/CDP/UDP => dATP/dGTP/dCTP/dUTP (M00053)
* PRPP biosynthesis, ribose-5P => PRPP (M00005)

## Related pathways
* Pentose phosphate pathway; Arginine biosynthesis; Alanine, aspartate and glutamate metabolism; Glycine, serine and threonine metabolism; Histidine metabolism; Glyoxylate and dicarboxylate metabolism; Thiamine metabolism; Riboflavin metabolism; Folate biosynthesis
